A KEGG organism pathway
Organism: Achromobacter insolitus (Prokaryotes > Bacteria > Betaproteobacteria > Achromobacter) (part 2 of 9)
Derived from the reference map by orthology, which does not show that the pathway is active here.

Reaction sequence 6
(7) 3-(Imidazol-4-yl)-2-oxopropyl phosphate <=> L-Histidinol phosphate. L-Histidinol phosphate + 2-Oxoglutarate <=> 3-(Imidazol-4-yl)-2-oxopropyl phosphate + L-Glutamate (R03243, EC 2.6.1.9). Catalysed by histidinol-phosphate aminotransferase: BUW96_01255, BUW96_17810, BUW96_26705.
(8) L-Histidinol phosphate <=> L-Histidinol. L-Histidinol phosphate + H2O <=> L-Histidinol + Orthophosphate (R03013, EC 3.1.3.15). Catalysed by histidinol-phosphatase: BUW96_25570.
(9) L-Histidinol <=> L-Histidinal. L-Histidinol + NAD+ <=> L-Histidinal + NADH + H+ (R03012, EC 1.1.1.23). Catalysed by histidinol dehydrogenase: BUW96_26710.
(10) L-Histidinal <=> L-Histidine. L-Histidinal + H2O + NAD+ <=> L-Histidine + NADH + H+ (R01163, EC 1.1.1.23). Catalysed by histidinol dehydrogenase: BUW96_26710.

Reaction sequence 7
(1) L-Aspartate <=> 4-Phospho-L-aspartate. ATP + L-Aspartate <=> ADP + 4-Phospho-L-aspartate (R00480, EC 2.7.2.4). Catalysed by aspartate kinase: BUW96_11930.
(2) 4-Phospho-L-aspartate <=> L-Aspartate 4-semialdehyde. L-Aspartate 4-semialdehyde + Orthophosphate + NADP+ <=> 4-Phospho-L-aspartate + NADPH + H+ (R02291, EC 1.2.1.11). Catalysed by aspartate-semialdehyde dehydrogenase: BUW96_01560.
(3) L-Aspartate 4-semialdehyde <=> (2S,4S)-4-Hydroxy-2,3,4,5-tetrahydrodipicolinate. L-Aspartate 4-semialdehyde + Pyruvate <=> (2S,4S)-4-Hydroxy-2,3,4,5-tetrahydrodipicolinate + H2O (R10147, EC 4.3.3.7). Catalysed by 4-hydroxy-tetrahydrodipicolinate synthase: BUW96_05025, BUW96_12190, BUW96_16050, BUW96_18745, BUW96_20305, BUW96_24910, BUW96_29370.
(4) (2S,4S)-4-Hydroxy-2,3,4,5-tetrahydrodipicolinate <=> 2,3,4,5-Tetrahydrodipicolinate. 2,3,4,5-Tetrahydrodipicolinate + NAD+ + H2O <=> (2S,4S)-4-Hydroxy-2,3,4,5-tetrahydrodipicolinate + NADH + H+ (R04198, EC 1.17.1.8). Catalysed by 4-hydroxy-tetrahydrodipicolinate reductase: BUW96_20430. Alternatively: 2,3,4,5-Tetrahydrodipicolinate + NADP+ + H2O <=> (2S,4S)-4-Hydroxy-2,3,4,5-tetrahydrodipicolinate + NADPH + H+ (R04199, EC 1.17.1.8). Catalysed by 4-hydroxy-tetrahydrodipicolinate reductase: BUW96_20430.
(5) 2,3,4,5-Tetrahydrodipicolinate <=> N-Succinyl-2-L-amino-6-oxoheptanedioate. Succinyl-CoA + 2,3,4,5-Tetrahydrodipicolinate + H2O <=> CoA + N-Succinyl-2-L-amino-6-oxoheptanedioate (R04365, EC 2.3.1.117). Catalysed by 2,3,4,5-tetrahydropyridine-2,6-dicarboxylate N-succinyltransferase: BUW96_09590, BUW96_27710.
(6) N-Succinyl-2-L-amino-6-oxoheptanedioate <=> N-Succinyl-LL-2,6-diaminoheptanedioate. N-Succinyl-LL-2,6-diaminoheptanedioate + 2-Oxoglutarate <=> N-Succinyl-2-L-amino-6-oxoheptanedioate + L-Glutamate (R04475, EC 2.6.1.17). Catalysed by acetylornithine/N-succinyldiaminopimelate aminotransferase: BUW96_00575, BUW96_26130; N-succinyldiaminopimelate aminotransferase: BUW96_09585.
(7) N-Succinyl-LL-2,6-diaminoheptanedioate <=> LL-2,6-Diaminoheptanedioate. N-Succinyl-LL-2,6-diaminoheptanedioate + H2O <=> Succinate + LL-2,6-Diaminoheptanedioate (R02734, EC 3.5.1.18). Catalysed by succinyl-diaminopimelate desuccinylase: BUW96_09595, BUW96_18210.
(8) LL-2,6-Diaminoheptanedioate <=> meso-2,6-Diaminoheptanedioate (R02735, EC 5.1.1.7). Catalysed by diaminopimelate epimerase: BUW96_24505.
(9) meso-2,6-Diaminoheptanedioate <=> L-Lysine. meso-2,6-Diaminoheptanedioate <=> L-Lysine + CO2 (R00451, EC 4.1.1.20). Catalysed by diaminopimelate decarboxylase: BUW96_10015, BUW96_25045.

Reaction sequence 8
(1) Malonyl-[acyl-carrier protein] <=> Malonyl-[acp] methyl ester. S-Adenosyl-L-methionine + Malonyl-[acyl-carrier protein] <=> S-Adenosyl-L-homocysteine + Malonyl-[acp] methyl ester (R09543, EC 2.1.1.197). Catalysed by malonyl-CoA O-methyltransferase: BUW96_23745.
(2) Malonyl-[acp] methyl ester <=> 3-Ketoglutaryl-[acp] methyl ester. Malonyl-[acp] methyl ester + Malonyl-[acyl-carrier protein] <=> 3-Ketoglutaryl-[acp] methyl ester + CO2 + Acyl-carrier protein (R10115, EC 2.3.1.179). Catalysed by 3-oxoacyl-[acyl-carrier-protein] synthase II: BUW96_18660.
(3) 3-Ketoglutaryl-[acp] methyl ester <=> 3-Hydroxyglutaryl-[acp] methyl ester. 3-Ketoglutaryl-[acp] methyl ester + NADPH + H+ <=> 3-Hydroxyglutaryl-[acp] methyl ester + NADP+ (R10116, EC 1.1.1.100). Catalysed by 3-oxoacyl-[acyl-carrier protein] reductase: BUW96_02725, BUW96_03145, BUW96_06650, BUW96_08650, BUW96_10140, BUW96_13335, BUW96_15295, BUW96_15900, BUW96_16045, BUW96_16100, BUW96_17890, fabG, BUW96_21430, BUW96_21570, BUW96_23180, BUW96_23380, BUW96_28255, BUW96_28340, BUW96_28420.
(4) 3-Hydroxyglutaryl-[acp] methyl ester <=> Enoylglutaryl-[acp] methyl ester. 3-Hydroxyglutaryl-[acp] methyl ester <=> Enoylglutaryl-[acp] methyl ester + H2O (R10117, EC 4.2.1.59). Catalysed by 3-hydroxyacyl-[acyl-carrier-protein] dehydratase: BUW96_04130.
(5) Enoylglutaryl-[acp] methyl ester <=> Glutaryl-[acp] methyl ester. Enoylglutaryl-[acp] methyl ester + NADPH + H+ <=> Glutaryl-[acp] methyl ester + NADP+ (R10118, EC 1.3.1.10). Catalysed by enoyl-[acyl-carrier protein] reductase I: BUW96_14350, BUW96_22140.
(6) Glutaryl-[acp] methyl ester <=> 3-Ketopimeloyl-[acp] methyl ester. Glutaryl-[acp] methyl ester + Malonyl-[acyl-carrier protein] <=> 3-Ketopimeloyl-[acp] methyl ester + CO2 + Acyl-carrier protein (R10119, EC 2.3.1.179). Catalysed by 3-oxoacyl-[acyl-carrier-protein] synthase II: BUW96_18660.
(7) 3-Ketopimeloyl-[acp] methyl ester <=> 3-Hydroxypimeloyl-[acp] methyl ester. 3-Ketopimeloyl-[acp] methyl ester + NADPH + H+ <=> 3-Hydroxypimeloyl-[acp] methyl ester + NADP+ (R10120, EC 1.1.1.100). Catalysed by 3-oxoacyl-[acyl-carrier protein] reductase: BUW96_02725, BUW96_03145, BUW96_06650, BUW96_08650, BUW96_10140, BUW96_13335, BUW96_15295, BUW96_15900, BUW96_16045, BUW96_16100, BUW96_17890, fabG, BUW96_21430, BUW96_21570, BUW96_23180, BUW96_23380, BUW96_28255, BUW96_28340, BUW96_28420.
(8) 3-Hydroxypimeloyl-[acp] methyl ester <=> Enoylpimeloyl-[acp] methyl ester. 3-Hydroxypimeloyl-[acp] methyl ester <=> Enoylpimeloyl-[acp] methyl ester + H2O (R10121, EC 4.2.1.59). Catalysed by 3-hydroxyacyl-[acyl-carrier-protein] dehydratase: BUW96_04130.
(9) Enoylpimeloyl-[acp] methyl ester <=> Pimeloyl-[acyl-carrier protein] methyl ester. Enoylpimeloyl-[acp] methyl ester + NADPH + H+ <=> Pimeloyl-[acyl-carrier protein] methyl ester + NADP+ (R10122, EC 1.3.1.10). Catalysed by enoyl-[acyl-carrier protein] reductase I: BUW96_14350, BUW96_22140.
(10) Pimeloyl-[acyl-carrier protein] methyl ester <=> Pimeloyl-[acyl-carrier protein]. Pimeloyl-[acyl-carrier protein] methyl ester + H2O <=> Pimeloyl-[acyl-carrier protein] + Methanol (R09725, EC 3.1.1.85). Catalysed by pimeloyl-[acyl-carrier protein] methyl ester esterase: BUW96_11015.

Reaction sequence 9
(1) Oxaloacetate + Propanoyl-CoA <=> 2-Methylcitrate. 2-Methylcitrate + CoA <=> Propanoyl-CoA + Oxaloacetate + H2O (R00931, EC 2.3.3.5). Catalysed by 2-methylcitrate synthase: BUW96_18285.
(2) 2-Methylcitrate <=> 2-Methyl-trans-aconitate. 2-Methylcitrate <=> 2-Methyl-trans-aconitate + H2O (R11263, EC 4.2.1.117). Catalysed by 2-methylcitrate dehydratase (2-methyl-trans-aconitate forming): BUW96_29510.
(3) 2-Methyl-trans-aconitate <=> (Z)-But-2-ene-1,2,3-tricarboxylate (R11264, EC 5.3.3.-). Catalysed by 2-methylaconitate isomerase: BUW96_29505.
* Alternative to steps 2-3: 2-Methylcitrate <=> (Z)-But-2-ene-1,2,3-tricarboxylate. 2-Methylcitrate <=> (Z)-But-2-ene-1,2,3-tricarboxylate + H2O (R04424, EC 4.2.1.79). Catalysed by 2-methylcitrate dehydratase: BUW96_18290.
(4) (Z)-But-2-ene-1,2,3-tricarboxylate <=> (2S,3R)-3-Hydroxybutane-1,2,3-tricarboxylate. (2S,3R)-3-Hydroxybutane-1,2,3-tricarboxylate <=> (Z)-But-2-ene-1,2,3-tricarboxylate + H2O (R04425, EC 4.2.1.99). Catalysed by aconitate hydratase 2 / 2-methylisocitrate dehydratase: BUW96_11320.
(5) (2S,3R)-3-Hydroxybutane-1,2,3-tricarboxylate <=> Succinate. (2S,3R)-3-Hydroxybutane-1,2,3-tricarboxylate <=> Pyruvate + Succinate (R00409, EC 4.1.3.30). Catalysed by isocitrate/methylisocitrate lyase: BUW96_11055; methylisocitrate lyase: BUW96_18280.
(6) Succinate <=> Fumarate. Reaction R02164 (BUW96_18255, sdhB, BUW96_18265, BUW96_18260, BUW96_20500, BUW96_20515, BUW96_20510, BUW96_20505), as in step 8 of reaction sequence 3.
(7) Fumarate <=> (S)-Malate. Reaction R01082 (BUW96_03290, BUW96_21270, BUW96_21125), as in step 9 of reaction sequence 3.
(8) (S)-Malate <=> Oxaloacetate. Reaction R00342 (BUW96_18275), as in step 10 of reaction sequence 3.

Reaction sequence 10
(1) ADP <=> dADP. dADP + Thioredoxin disulfide + H2O <=> Thioredoxin + ADP (R02017, EC 1.17.4.1). Catalysed by ribonucleoside-diphosphate reductase alpha chain: BUW96_22620; ribonucleoside-diphosphate reductase beta chain: BUW96_22625.
(2) dADP <=> dATP. ATP + dADP <=> ADP + dATP (R01137, EC 2.7.4.6). Catalysed by nucleoside-diphosphate kinase: BUW96_01215.
(3) New starting compound: GDP <=> dGDP. dGDP + Thioredoxin disulfide + H2O <=> GDP + Thioredoxin (R02019, EC 1.17.4.1). Catalysed by ribonucleoside-diphosphate reductase alpha chain: BUW96_22620; ribonucleoside-diphosphate reductase beta chain: BUW96_22625.
(4) dGDP <=> dGTP. ATP + dGDP <=> ADP + dGTP (R01857, EC 2.7.4.6). Catalysed by nucleoside-diphosphate kinase: BUW96_01215.
(5) New starting compound: CDP <=> dCDP. dCDP + Thioredoxin disulfide + H2O <=> Thioredoxin + CDP (R02024, EC 1.17.4.1). Catalysed by ribonucleoside-diphosphate reductase alpha chain: BUW96_22620; ribonucleoside-diphosphate reductase beta chain: BUW96_22625.
(6) dCDP <=> dCTP. ATP + dCDP <=> ADP + dCTP (R02326, EC 2.7.4.6). Catalysed by nucleoside-diphosphate kinase: BUW96_01215.
(7) New starting compound: UDP <=> dUDP. dUDP + Thioredoxin disulfide + H2O <=> Thioredoxin + UDP (R02018, EC 1.17.4.1). Catalysed by ribonucleoside-diphosphate reductase alpha chain: BUW96_22620; ribonucleoside-diphosphate reductase beta chain: BUW96_22625.
(8) dUDP <=> dUTP. ATP + dUDP <=> ADP + dUTP (R02331, EC 2.7.4.6). Catalysed by nucleoside-diphosphate kinase: BUW96_01215.

Reaction sequence 11
(1) GTP <=> Formamidopyrimidine nucleoside triphosphate. GTP + H2O <=> Formamidopyrimidine nucleoside triphosphate (R00428, EC 3.5.4.16). Catalysed by GTP cyclohydrolase IA: BUW96_04525; GTP cyclohydrolase IB: BUW96_17220.
(2) Formamidopyrimidine nucleoside triphosphate <=> 2,5-Diaminopyrimidine nucleoside triphosphate. Formamidopyrimidine nucleoside triphosphate + H2O <=> 2,5-Diaminopyrimidine nucleoside triphosphate + Formate (R05046, EC 3.5.4.16). Catalysed by GTP cyclohydrolase IA: BUW96_04525; GTP cyclohydrolase IB: BUW96_17220.
(3) 2,5-Diaminopyrimidine nucleoside triphosphate <=> 2,5-Diamino-6-(5'-triphosphoryl-3',4'-trihydroxy-2'-oxopentyl)-amino-4-oxopyrimidine (R05048, EC 3.5.4.16). Catalysed by GTP cyclohydrolase IA: BUW96_04525; GTP cyclohydrolase IB: BUW96_17220.
(4) 2,5-Diamino-6-(5'-triphosphoryl-3',4'-trihydroxy-2'-oxopentyl)-amino-4-oxopyrimidine <=> 7,8-Dihydroneopterin 3'-triphosphate. 7,8-Dihydroneopterin 3'-triphosphate + H2O <=> 2,5-Diamino-6-(5'-triphosphoryl-3',4'-trihydroxy-2'-oxopentyl)-amino-4-oxopyrimidine (R04639, EC 3.5.4.16). Catalysed by GTP cyclohydrolase IA: BUW96_04525; GTP cyclohydrolase IB: BUW96_17220.
(5) 7,8-Dihydroneopterin 3'-triphosphate <=> 6-Carboxy-5,6,7,8-tetrahydropterin. 7,8-Dihydroneopterin 3'-triphosphate + H2O <=> 6-Carboxy-5,6,7,8-tetrahydropterin + Acetaldehyde + Triphosphate (R09959, EC 4.1.2.50). Catalysed by 6-pyruvoyltetrahydropterin/6-carboxytetrahydropterin synthase: BUW96_07440.
(6) 6-Carboxy-5,6,7,8-tetrahydropterin <=> 7-Carboxy-7-carbaguanine. 6-Carboxy-5,6,7,8-tetrahydropterin <=> 7-Carboxy-7-carbaguanine + Ammonia (R10002, EC 4.3.99.3). Catalysed by 7-carboxy-7-deazaguanine synthase: BUW96_07435.
(7) 7-Carboxy-7-carbaguanine <=> 7-Cyano-7-carbaguanine. 2 ATP + Ammonia + 7-Carboxy-7-carbaguanine <=> 2 AMP + 2 Diphosphate + 7-Cyano-7-carbaguanine (R09978, EC 6.3.4.20). Catalysed by 7-cyano-7-deazaguanine synthase: BUW96_23160.
(8) 7-Cyano-7-carbaguanine <=> 7-Aminomethyl-7-carbaguanine. 7-Aminomethyl-7-carbaguanine + 2 NADP+ <=> 7-Cyano-7-carbaguanine + 2 NADPH + 2 H+ (R07605, EC 1.7.1.13). Catalysed by 7-cyano-7-deazaguanine reductase: BUW96_11060.

Reaction sequence 12
(1) Phosphoenolpyruvate + D-Erythrose 4-phosphate <=> 2-Dehydro-3-deoxy-D-arabino-heptonate 7-phosphate. Phosphoenolpyruvate + D-Erythrose 4-phosphate + H2O <=> 2-Dehydro-3-deoxy-D-arabino-heptonate 7-phosphate + Orthophosphate (R01826, EC 2.5.1.54). Catalysed by 3-deoxy-7-phosphoheptulonate synthase: BUW96_00250, BUW96_06255.
(2) 2-Dehydro-3-deoxy-D-arabino-heptonate 7-phosphate <=> 3-Dehydroquinate. 2-Dehydro-3-deoxy-D-arabino-heptonate 7-phosphate <=> 3-Dehydroquinate + Orthophosphate (R03083, EC 4.2.3.4). Catalysed by 3-dehydroquinate synthase: BUW96_25020.
(3) 3-Dehydroquinate <=> 3-Dehydroshikimate. 3-Dehydroquinate <=> 3-Dehydroshikimate + H2O (R03084, EC 4.2.1.10). Catalysed by 3-dehydroquinate dehydratase II: BUW96_19865, BUW96_22695.
(4) 3-Dehydroshikimate <=> Shikimate. Shikimate + NADP+ <=> 3-Dehydroshikimate + NADPH + H+ (R02413, EC 1.1.1.25). Catalysed by shikimate dehydrogenase: BUW96_22750.
(5) Shikimate <=> Shikimate 3-phosphate. ATP + Shikimate <=> ADP + Shikimate 3-phosphate (R02412, EC 2.7.1.71). Catalysed by shikimate kinase: BUW96_25025.
(6) Shikimate 3-phosphate <=> 5-O-(1-Carboxyvinyl)-3-phosphoshikimate. Phosphoenolpyruvate + Shikimate 3-phosphate <=> Orthophosphate + 5-O-(1-Carboxyvinyl)-3-phosphoshikimate (R03460, EC 2.5.1.19). Catalysed by 3-phosphoshikimate 1-carboxyvinyltransferase: BUW96_17800.
(7) 5-O-(1-Carboxyvinyl)-3-phosphoshikimate <=> Chorismate. 5-O-(1-Carboxyvinyl)-3-phosphoshikimate <=> Chorismate + Orthophosphate (R01714, EC 4.2.3.5). Catalysed by chorismate synthase: BUW96_01495.

Reaction sequence 13
(1) L-Aspartate <=> Iminoaspartate. L-Aspartate + Oxygen <=> Iminoaspartate + Hydrogen peroxide (R00481, EC 1.4.3.16). Catalysed by L-aspartate oxidase: BUW96_10750. Alternatively: L-Aspartate + NAD+ <=> Iminoaspartate + NADH + H+ (R07410, EC 1.4.1.21). Catalysed by aspartate dehydrogenase: BUW96_10620. Alternatively: L-Aspartate + NADP+ <=> Iminoaspartate + NADPH + H+ (R07407, EC 1.4.1.21). Catalysed by aspartate dehydrogenase: BUW96_10620.
(2) Iminoaspartate <=> Quinolinate. Quinolinate + 2 H2O + Orthophosphate <=> Iminoaspartate + Glycerone phosphate (R04292, EC 2.5.1.72). Catalysed by quinolinate synthase: BUW96_10755.
(3) Quinolinate <=> Nicotinate D-ribonucleotide. Nicotinate D-ribonucleotide + Diphosphate + CO2 <=> Quinolinate + 5-Phospho-alpha-D-ribose 1-diphosphate (R03348, EC 2.4.2.19). Catalysed by nicotinate-nucleotide pyrophosphorylase (carboxylating): BUW96_22160.
(4) Nicotinate D-ribonucleotide <=> Deamino-NAD+. ATP + Nicotinate D-ribonucleotide <=> Diphosphate + Deamino-NAD+ (R03005, EC 2.7.7.18). Catalysed by nicotinate-nucleotide adenylyltransferase: BUW96_00905.
(5) Deamino-NAD+ <=> NAD+. ATP + Deamino-NAD+ + L-Glutamine + H2O <=> AMP + Diphosphate + NAD+ + L-Glutamate (R00257, EC 6.3.5.1). Catalysed by NAD+ synthase (glutamine-hydrolysing): BUW96_03355.

Reaction sequence 14
(1) D-Fructose 6-phosphate <=> D-Glucosamine 6-phosphate. L-Glutamine + D-Fructose 6-phosphate <=> L-Glutamate + D-Glucosamine 6-phosphate (R00768, EC 2.6.1.16). Catalysed by glutamine---fructose-6-phosphate transaminase (isomerizing): BUW96_26925.
(2) D-Glucosamine 6-phosphate <=> alpha-D-Glucosamine 1-phosphate. alpha-D-Glucosamine 1-phosphate <=> D-Glucosamine 6-phosphate (R02060, EC 5.4.2.10). Catalysed by phosphoglucosamine mutase: BUW96_13690.
(3) alpha-D-Glucosamine 1-phosphate <=> N-Acetyl-alpha-D-glucosamine 1-phosphate. Acetyl-CoA + alpha-D-Glucosamine 1-phosphate <=> CoA + N-Acetyl-alpha-D-glucosamine 1-phosphate (R05332, EC 2.3.1.157). Catalysed by bifunctional UDP-N-acetylglucosamine pyrophosphorylase / glucosamine-1-phosphate N-acetyltransferase: BUW96_26900.
(4) N-Acetyl-alpha-D-glucosamine 1-phosphate <=> UDP-N-acetyl-alpha-D-glucosamine. UTP + N-Acetyl-alpha-D-glucosamine 1-phosphate <=> Diphosphate + UDP-N-acetyl-alpha-D-glucosamine (R00416, EC 2.7.7.23). Catalysed by bifunctional UDP-N-acetylglucosamine pyrophosphorylase / glucosamine-1-phosphate N-acetyltransferase: BUW96_26900.
(5) UDP-N-acetyl-alpha-D-glucosamine <=> UDP-N-acetyl-3-(1-carboxyvinyl)-D-glucosamine. Phosphoenolpyruvate + UDP-N-acetyl-alpha-D-glucosamine <=> UDP-N-acetyl-3-(1-carboxyvinyl)-D-glucosamine + Orthophosphate (R00660, EC 2.5.1.7). Catalysed by UDP-N-acetylglucosamine 1-carboxyvinyltransferase: BUW96_08785, BUW96_26720.
(6) UDP-N-acetyl-3-(1-carboxyvinyl)-D-glucosamine <=> UDP-N-acetylmuramate. UDP-N-acetylmuramate + NAD+ <=> UDP-N-acetyl-3-(1-carboxyvinyl)-D-glucosamine + NADH + H+ (R03191, EC 1.3.1.98). Catalysed by UDP-N-acetylmuramate dehydrogenase: BUW96_20435. Alternatively: UDP-N-acetylmuramate + NADP+ <=> UDP-N-acetyl-3-(1-carboxyvinyl)-D-glucosamine + NADPH + H+ (R03192, EC 1.3.1.98). Catalysed by UDP-N-acetylmuramate dehydrogenase: BUW96_20435.

Reaction sequence 15
(1) L-Glutamate <=> N-Acetyl-L-glutamate. Acetyl-CoA + L-Glutamate <=> CoA + N-Acetyl-L-glutamate (R00259, EC 2.3.1.1). Catalysed by glutamate N-acetyltransferase / amino-acid N-acetyltransferase: BUW96_22990; amino-acid N-acetyltransferase: BUW96_00730.
(2) N-Acetyl-L-glutamate <=> N-Acetyl-L-glutamate 5-phosphate. ATP + N-Acetyl-L-glutamate <=> ADP + N-Acetyl-L-glutamate 5-phosphate (R02649, EC 2.7.2.8). Catalysed by acetylglutamate kinase: BUW96_24050.
(3) N-Acetyl-L-glutamate 5-phosphate <=> N-Acetyl-L-glutamate 5-semialdehyde. N-Acetyl-L-glutamate 5-semialdehyde + Orthophosphate + NADP+ <=> N-Acetyl-L-glutamate 5-phosphate + NADPH + H+ (R03443, EC 1.2.1.38). Catalysed by N-acetyl-gamma-glutamyl-phosphate reductase: BUW96_05300, BUW96_22495.
(4) N-Acetyl-L-glutamate 5-semialdehyde <=> N-Acetylornithine. N-Acetylornithine + 2-Oxoglutarate <=> N-Acetyl-L-glutamate 5-semialdehyde + L-Glutamate (R02283, EC 2.6.1.11). Catalysed by acetylornithine/N-succinyldiaminopimelate aminotransferase: BUW96_00575, BUW96_26130.
(5) N-Acetylornithine <=> L-Ornithine. N-Acetylornithine + H2O <=> Acetate + L-Ornithine (R00669, EC 3.5.1.16). Catalysed by acetylornithine deacetylase: BUW96_18780, BUW96_19800, BUW96_21400. Alternatively: N-Acetylornithine + L-Glutamate <=> L-Ornithine + N-Acetyl-L-glutamate (R02282, EC 2.3.1.35). Catalysed by glutamate N-acetyltransferase / amino-acid N-acetyltransferase: BUW96_22990.

Reaction sequence 16
(1) Acetyl-CoA + Oxaloacetate <=> Citrate. Reaction R00351 (BUW96_15885, BUW96_18240, BUW96_28195, BUW96_18285), as in step 1 of reaction sequence 3.
(2) Citrate <=> cis-Aconitate. Reaction R01325 (BUW96_11395, BUW96_15305, BUW96_23540, BUW96_11320), as in step 2 of reaction sequence 3.
(3) cis-Aconitate <=> Isocitrate. Reaction R01900 (BUW96_11395, BUW96_15305, BUW96_23540, BUW96_11320), as in step 2 of reaction sequence 3.
(4) Isocitrate <=> Glyoxylate. Isocitrate <=> Succinate + Glyoxylate (R00479, EC 4.1.3.1). Catalysed by isocitrate/methylisocitrate lyase: BUW96_11055.
(5) Acetyl-CoA + Glyoxylate <=> (S)-Malate. (S)-Malate + CoA <=> Acetyl-CoA + H2O + Glyoxylate (R00472, EC 2.3.3.9). Catalysed by malate synthase: BUW96_24950.
(6) (S)-Malate <=> Oxaloacetate. Reaction R00342 (BUW96_18275), as in step 10 of reaction sequence 3.

Reaction sequence 17
(1) L-Aspartate <=> 4-Phospho-L-aspartate. Reaction R00480 (BUW96_11930), as in step 1 of reaction sequence 7.
(2) 4-Phospho-L-aspartate <=> L-Aspartate 4-semialdehyde. Reaction R02291 (BUW96_01560), as in step 2 of reaction sequence 7.
(3) L-Aspartate 4-semialdehyde <=> L-Homoserine. L-Homoserine + NAD+ <=> L-Aspartate 4-semialdehyde + NADH + H+ (R01773, EC 1.1.1.3). Catalysed by homoserine dehydrogenase: BUW96_00210. Alternatively: L-Homoserine + NADP+ <=> L-Aspartate 4-semialdehyde + NADPH + H+ (R01775, EC 1.1.1.3). Catalysed by homoserine dehydrogenase: BUW96_00210.
(4) L-Homoserine <=> O-Phospho-L-homoserine. ATP + L-Homoserine <=> ADP + O-Phospho-L-homoserine (R01771, EC 2.7.1.39). Catalysed by homoserine kinase type II: BUW96_01445.
(5) O-Phospho-L-homoserine <=> L-Threonine. O-Phospho-L-homoserine + H2O <=> L-Threonine + Orthophosphate (R01466, EC 4.2.3.1). Catalysed by threonine synthase: BUW96_00215, BUW96_18600.

Reaction sequence 18
(1) Nicotinate <=> 6-Hydroxynicotinate. Nicotinate + H2O + 2 Ferricytochrome <=> 6-Hydroxynicotinate + 2 Ferrocytochrome + 2 H+ (R09473, EC 1.17.2.1). Catalysed by nicotinate dehydrogenase subunit A: BUW96_28765; nicotinate dehydrogenase subunit B: BUW96_28740, BUW96_28770.
(2) 6-Hydroxynicotinate <=> 2,5-Dihydroxypyridine. 6-Hydroxynicotinate + NADH + Oxygen + H+ <=> 2,5-Dihydroxypyridine + NAD+ + CO2 + H2O (R08764, EC 1.14.13.114). Catalysed by 6-hydroxynicotinate 3-monooxygenase: BUW96_28760.
(3) 2,5-Dihydroxypyridine <=> N-Formylmaleamic acid. 2,5-Dihydroxypyridine + Oxygen <=> N-Formylmaleamic acid (R09125, EC 1.13.11.9). Catalysed by 2,5-dihydroxypyridine 5,6-dioxygenase: BUW96_02610, BUW96_28750.
(4) N-Formylmaleamic acid <=> Maleamate. N-Formylmaleamic acid + H2O <=> Maleamate + Formate (R09126, EC 3.5.1.106). Catalysed by N-formylmaleamate deformylase: BUW96_02605, BUW96_28755.
(5) Maleamate <=> Maleic acid. Maleic acid + Ammonia <=> Maleamate + H2O (R03540, EC 3.5.1.107). Catalysed by maleamate amidohydrolase: BUW96_02615, BUW96_23530, BUW96_28745.
(6) Maleic acid <=> Fumarate (R01087, EC 5.2.1.1). Catalysed by maleate isomerase: BUW96_19820, BUW96_27610, BUW96_29270.

Reaction sequence 19
(1) IMP <=> Xanthosine 5'-phosphate. IMP + NAD+ + H2O <=> Xanthosine 5'-phosphate + NADH + H+ (R01130, EC 1.1.1.205). Catalysed by IMP dehydrogenase: BUW96_08430.
(2) Xanthosine 5'-phosphate <=> GMP. ATP + Xanthosine 5'-phosphate + Ammonia <=> AMP + Diphosphate + GMP (R01230, EC 6.3.5.2). Catalysed by GMP synthase (glutamine-hydrolysing): BUW96_04175, BUW96_08425, BUW96_29335. Alternatively: ATP + Xanthosine 5'-phosphate + L-Glutamine + H2O <=> AMP + Diphosphate + GMP + L-Glutamate (R01231, EC 6.3.5.2). Catalysed by GMP synthase (glutamine-hydrolysing): BUW96_04175, BUW96_08425, BUW96_29335.
(3) GMP <=> GDP. ATP + GMP <=> ADP + GDP (R00332, EC 2.7.4.8). Catalysed by guanylate kinase: BUW96_06795.
(4) GDP <=> GTP. ATP + GDP <=> ADP + GTP (R00330, EC 2.7.4.6). Catalysed by nucleoside-diphosphate kinase: BUW96_01215.

Reaction sequence 20
(1) UMP <=> UDP. ATP + UMP <=> ADP + UDP (R00158, EC 2.7.4.22). Catalysed by uridylate kinase: BUW96_04085.
(2) UDP <=> UTP. ATP + UDP <=> ADP + UTP (R00156, EC 2.7.4.6). Catalysed by nucleoside-diphosphate kinase: BUW96_01215.
(3) UTP <=> CTP. ATP + UTP + Ammonia <=> ADP + Orthophosphate + CTP (R00571, EC 6.3.4.2). Catalysed by CTP synthase: pyrG (BUW96_18365). Alternatively: ATP + UTP + L-Glutamine + H2O <=> ADP + Orthophosphate + CTP + L-Glutamate (R00573, EC 6.3.4.2). Catalysed by CTP synthase: pyrG.
(4) CTP <=> CDP. ATP + CDP <=> ADP + CTP (R00570, EC 2.7.4.6). Catalysed by nucleoside-diphosphate kinase: BUW96_01215.

Reaction sequence 21
(1) L-Aspartate <=> 4-Phospho-L-aspartate. Reaction R00480 (BUW96_11930), as in step 1 of reaction sequence 7.
(2) 4-Phospho-L-aspartate <=> L-Aspartate 4-semialdehyde. Reaction R02291 (BUW96_01560), as in step 2 of reaction sequence 7.
(3) L-Aspartate 4-semialdehyde <=> L-2,4-Diaminobutanoate. L-Glutamate + L-Aspartate 4-semialdehyde <=> 2-Oxoglutarate + L-2,4-Diaminobutanoate (R06977, EC 2.6.1.76). Catalysed by diaminobutyrate-2-oxoglutarate transaminase: BUW96_01095.
(4) L-2,4-Diaminobutanoate <=> N(gamma)-Acetyldiaminobutyrate. L-2,4-Diaminobutanoate + Acetyl-CoA <=> N(gamma)-Acetyldiaminobutyrate + CoA (R06978, EC 2.3.1.178). Catalysed by L-2,4-diaminobutyric acid acetyltransferase: BUW96_01090.
(5) N(gamma)-Acetyldiaminobutyrate <=> Ectoine. N(gamma)-Acetyldiaminobutyrate <=> H2O + Ectoine (R06979, EC 4.2.1.108). Catalysed by L-ectoine synthase: ectC (BUW96_01100), ectC (BUW96_25865).

Reaction sequence 22
(1) Sedoheptulose 7-phosphate <=> D-glycero-beta-D-manno-Heptose 7-phosphate (R05645, EC 5.3.1.28). Catalysed by D-sedoheptulose 7-phosphate isomerase: BUW96_24030.
(2) D-glycero-beta-D-manno-Heptose 7-phosphate <=> D-glycero-beta-D-manno-Heptose 1,7-bisphosphate. ATP + D-glycero-beta-D-manno-Heptose 7-phosphate <=> ADP + D-glycero-beta-D-manno-Heptose 1,7-bisphosphate (R05646, EC 2.7.1.167). Catalysed by D-glycero-beta-D-manno-heptose-7-phosphate kinase: BUW96_17770.
(3) D-glycero-beta-D-manno-Heptose 1,7-bisphosphate <=> D-glycero-beta-D-manno-Heptose 1-phosphate. D-glycero-beta-D-manno-Heptose 1,7-bisphosphate + H2O <=> D-glycero-beta-D-manno-Heptose 1-phosphate + Orthophosphate (R05647, EC 3.1.3.82). Catalysed by D-glycero-D-manno-heptose 1,7-bisphosphate phosphatase: BUW96_21290.
(4) D-glycero-beta-D-manno-Heptose 1-phosphate <=> ADP-D-glycero-beta-D-manno-heptose. ATP + D-glycero-beta-D-manno-Heptose 1-phosphate <=> Diphosphate + ADP-D-glycero-beta-D-manno-heptose (R05644, EC 2.7.7.70). Catalysed by D-glycero-beta-D-manno-heptose 1-phosphate adenylyltransferase: BUW96_28150.
(5) ADP-D-glycero-beta-D-manno-heptose <=> ADP-L-glycero-beta-D-manno-heptose (R05176, EC 5.1.3.20). Catalysed by ADP-L-glycero-D-manno-heptose 6-epimerase: BUW96_17765.

Reaction sequence 23
(1) L-Tyrosine <=> 3-(4-Hydroxyphenyl)pyruvate. L-Tyrosine + 2-Oxoglutarate <=> 3-(4-Hydroxyphenyl)pyruvate + L-Glutamate (R00734, EC 2.6.1.1, 2.6.1.57, 2.6.1.9). Catalysed by aspartate aminotransferase: BUW96_22790; histidinol-phosphate aminotransferase: BUW96_01255, BUW96_17810, BUW96_26705; aromatic-amino-acid transaminase: BUW96_09310.
(2) 3-(4-Hydroxyphenyl)pyruvate <=> Homogentisate. 3-(4-Hydroxyphenyl)pyruvate + Oxygen <=> Homogentisate + CO2 (R02521, EC 1.13.11.27). Catalysed by 4-hydroxyphenylpyruvate dioxygenase: BUW96_21770.
(3) Homogentisate <=> 4-Maleylacetoacetate. Homogentisate + Oxygen <=> 4-Maleylacetoacetate (R02519, EC 1.13.11.5). Catalysed by homogentisate 1,2-dioxygenase: BUW96_16690.
(4) 4-Maleylacetoacetate <=> 4-Fumarylacetoacetate (R03181, EC 5.2.1.2). Catalysed by maleylacetoacetate isomerase: BUW96_03300, BUW96_17480, BUW96_28535.
(5) 4-Fumarylacetoacetate <=> Acetoacetate + Fumarate. Acetoacetate + Fumarate <=> 4-Fumarylacetoacetate + H2O (R01364, EC 3.7.1.2). Catalysed by fumarylacetoacetase: BUW96_12160, BUW96_16695; fumarylacetoacetate (FAA) hydrolase: BUW96_03305.

Reaction sequence 24 (genes listed for only part of it)
(1) L-Histidine <=> Urocanate. L-Histidine <=> Urocanate + Ammonia (R01168, EC 4.3.1.3). Catalysed by histidine ammonia-lyase: BUW96_07925, BUW96_27160.
(2) Urocanate <=> 4-Imidazolone-5-propanoate. 4-Imidazolone-5-propanoate <=> Urocanate + H2O (R02914, EC 4.2.1.49). Catalysed by urocanate hydratase: BUW96_27150.
(3) 4-Imidazolone-5-propanoate <=> N-Formimino-L-glutamate. 4-Imidazolone-5-propanoate + H2O <=> N-Formimino-L-glutamate (R02288, EC 3.5.2.7). Catalysed by imidazolonepropionase: BUW96_27165.
(4) N-Formimino-L-glutamate <=> N-Formyl-L-glutamate. Reaction R02286. No gene is listed for this step.
(5) N-Formyl-L-glutamate <=> L-Glutamate. N-Formyl-L-glutamate + H2O <=> Formate + L-Glutamate (R00525, EC 3.5.1.68). Catalysed by N-formylglutamate deformylase: BUW96_03040.
* Alternative to steps 4-5: N-Formimino-L-glutamate <=> L-Glutamate. N-Formimino-L-glutamate + H2O <=> L-Glutamate + Formamide (R02285, EC 3.5.3.8). Catalysed by formiminoglutamase: BUW96_04340.

Reaction sequence 25
(1) L-Valine <=> 3-Methyl-2-oxobutanoic acid. L-Valine + 2-Oxoglutarate <=> 3-Methyl-2-oxobutanoic acid + L-Glutamate (R01214, EC 2.6.1.42). Catalysed by branched-chain amino acid aminotransferase: BUW96_18870, BUW96_20680.
(2) 3-Methyl-2-oxobutanoic acid <=> 2-Dehydropantoate. 5,10-Methylenetetrahydrofolate + 3-Methyl-2-oxobutanoic acid + H2O <=> Tetrahydrofolate + 2-Dehydropantoate (R01226, EC 2.1.2.11). Catalysed by 3-methyl-2-oxobutanoate hydroxymethyltransferase: BUW96_27110.
(3) 2-Dehydropantoate <=> (R)-Pantoate. (R)-Pantoate + NADP+ <=> 2-Dehydropantoate + NADPH + H+ (R02472, EC 1.1.1.169). Catalysed by 2-dehydropantoate 2-reductase: BUW96_25985, BUW96_29420.
(4) New starting compound: L-Aspartate <=> beta-Alanine. L-Aspartate <=> beta-Alanine + CO2 (R00489, EC 4.1.1.11). Catalysed by aspartate 1-decarboxylase: BUW96_01120.
(5) (R)-Pantoate + beta-Alanine <=> Pantothenate. ATP + (R)-Pantoate + beta-Alanine <=> AMP + Diphosphate + Pantothenate (R02473, EC 6.3.2.1). Catalysed by pantoate--beta-alanine ligase: BUW96_23105.

Reaction sequence 26
(1) D-Fructose 6-phosphate + D-Glyceraldehyde 3-phosphate <=> D-Erythrose 4-phosphate + D-Xylulose 5-phosphate (R01067, EC 2.2.1.1). Catalysed by transketolase: BUW96_13275, BUW96_13280, BUW96_14375.
(2) D-Erythrose 4-phosphate + D-Fructose 6-phosphate <=> Sedoheptulose 7-phosphate + D-Glyceraldehyde 3-phosphate. Sedoheptulose 7-phosphate + D-Glyceraldehyde 3-phosphate <=> D-Erythrose 4-phosphate + D-Fructose 6-phosphate (R08575, EC 2.2.1.2). Catalysed by transaldolase: BUW96_13775; transaldolase / glucose-6-phosphate isomerase: BUW96_12740.
(3) Sedoheptulose 7-phosphate + D-Glyceraldehyde 3-phosphate <=> D-Ribose 5-phosphate + D-Xylulose 5-phosphate (R01641, EC 2.2.1.1). Catalysed by transketolase: BUW96_13275, BUW96_13280, BUW96_14375.
(4) D-Xylulose 5-phosphate <=> D-Ribulose 5-phosphate. D-Ribulose 5-phosphate <=> D-Xylulose 5-phosphate (R01529, EC 5.1.3.1). Catalysed by ribulose-phosphate 3-epimerase: BUW96_27485.
(5) D-Ribulose 5-phosphate <=> D-Ribose 5-phosphate. D-Ribose 5-phosphate <=> D-Ribulose 5-phosphate (R01056, EC 5.3.1.6). Catalysed by ribose 5-phosphate isomerase A: BUW96_00710.

Reaction sequence 27
(1) Pantothenate <=> D-4'-Phosphopantothenate. ATP + Pantothenate <=> ADP + D-4'-Phosphopantothenate (R03018, EC 2.7.1.33). Catalysed by type III pantothenate kinase: BUW96_24665.
(2) D-4'-Phosphopantothenate <=> (R)-4'-Phosphopantothenoyl-L-cysteine. CTP + D-4'-Phosphopantothenate + L-Cysteine <=> CMP + Diphosphate + (R)-4'-Phosphopantothenoyl-L-cysteine (R04231, EC 6.3.2.5). Catalysed by phosphopantothenoylcysteine decarboxylase / phosphopantothenate---cysteine ligase: BUW96_09675.
(3) (R)-4'-Phosphopantothenoyl-L-cysteine <=> Pantetheine 4'-phosphate. (R)-4'-Phosphopantothenoyl-L-cysteine <=> Pantetheine 4'-phosphate + CO2 (R03269, EC 4.1.1.36). Catalysed by phosphopantothenoylcysteine decarboxylase / phosphopantothenate---cysteine ligase: BUW96_09675.
(4) Pantetheine 4'-phosphate <=> Dephospho-CoA. ATP + Pantetheine 4'-phosphate <=> Diphosphate + Dephospho-CoA (R03035, EC 2.7.7.3). Catalysed by pantetheine-phosphate adenylyltransferase: BUW96_16515.

The pathway described above: Metabolic pathways - Achromobacter insolitus
KEGG pathway ais01100
